Biosynthesis of nucleotide sugars - Beta vulgaris (sugar beet)
KEGG pathway bvg01250
Organism: Beta vulgaris (sugar beet) (Eukaryotes > Plants > Eudicots > Goosefoot family)
Genes are placed on KEGG's reference pathway by orthology. The organism may not use every step.
Only part of this genome's gene assignments is listed here.
Class: Pathway map

UDP-GlcNAc biosynthesis, eukaryotes, Fru-6P => UDP-GlcNAc (module M00892, complete in this genome)
1) D-Fructose 6-phosphate => D-Glucosamine 6-phosphate. L-Glutamine + D-Fructose 6-phosphate <=> L-Glutamate + D-Glucosamine 6-phosphate (R00768, EC 2.6.1.16). Catalysed by glutamine---fructose-6-phosphate transaminase (isomerizing): 104907529.
2) D-Glucosamine 6-phosphate => N-Acetyl-D-glucosamine 6-phosphate. Acetyl-CoA + D-Glucosamine 6-phosphate <=> CoA + N-Acetyl-D-glucosamine 6-phosphate (R02058, EC 2.3.1.4). Catalysed by glucosamine-phosphate N-acetyltransferase: 104898363.
3) N-Acetyl-D-glucosamine 6-phosphate <=> N-Acetyl-alpha-D-glucosamine 1-phosphate (R08193, EC 5.4.2.3). Catalysed by phosphoacetylglucosamine mutase: 104907863.
4) N-Acetyl-alpha-D-glucosamine 1-phosphate => UDP-N-acetyl-alpha-D-glucosamine. UTP + N-Acetyl-alpha-D-glucosamine 1-phosphate <=> Diphosphate + UDP-N-acetyl-alpha-D-glucosamine (R00416, EC 2.7.7.23). Catalysed by UDP-N-acetylglucosamine/UDP-N-acetylgalactosamine diphosphorylase: 104898351.

UDP-Glc biosynthesis, Glc => UDP-Glc (module M00549, complete in this genome)
1) alpha-D-Glucose => alpha-D-Glucose 6-phosphate. ATP + alpha-D-Glucose <=> ADP + alpha-D-Glucose 6-phosphate (R01786, EC 2.7.1.1). Catalysed by hexokinase: LOC104883129 (104883129), LOC104883130 (104883130), LOC104890049 (104890049), LOC104902309 (104902309), LOC104908065 (104908065).
2) alpha-D-Glucose 6-phosphate => D-Glucose 1-phosphate. D-Glucose 1-phosphate <=> alpha-D-Glucose 6-phosphate (R00959, EC 5.4.2.2). Catalysed by phosphoglucomutase: LOC104896820 (104896820), LOC104906396 (104906396).
3) D-Glucose 1-phosphate => UDP-glucose. UTP + D-Glucose 1-phosphate <=> Diphosphate + UDP-glucose (R00289, EC 2.7.7.64, 2.7.7.9). Catalysed by UTP--glucose-1-phosphate uridylyltransferase: 104907700; UDP-sugar pyrophosphorylase: 104894442.

UDP-Xyl/L-Ara biosynthesis, UDP-Glc => UDP-Xyl => UDP-L-Ala (module M00997, complete in this genome)
1) UDP-glucose => UDP-glucuronate. UDP-glucose + H2O + 2 NAD+ <=> UDP-glucuronate + 2 NADH + 2 H+ (R00286, EC 1.1.1.22). Catalysed by UDPglucose 6-dehydrogenase: LOC104893967 (104893967), LOC104899685 (104899685), LOC104902705 (104902705).
2) UDP-glucuronate => UDP-D-xylose. UDP-glucuronate <=> UDP-D-xylose + CO2 (R01384, EC 4.1.1.35). Catalysed by UDP-glucuronate decarboxylase: 104898788, 104899089, 104900149; UDP-apiose/xylose synthase: 104903606.
3) UDP-D-xylose <=> UDP-L-arabinose. UDP-L-arabinose <=> UDP-D-xylose (R01473, EC 5.1.3.5). Catalysed by UDP-arabinose 4-epimerase: 104893372.

UDP-L-Rha biosynthesis, UDP-Glc => UDP-L-Rha (module M01021, complete in this genome)
1) UDP-glucose => UDP-4-dehydro-6-deoxy-D-glucose. UDP-glucose <=> UDP-4-dehydro-6-deoxy-D-glucose + H2O (R00293, EC 4.2.1.76). Catalysed by UDP-glucose 4,6-dehydratase: LOC104888417 (104888417), LOC104891292 (104891292), LOC104891293 (104891293).
2) UDP-4-dehydro-6-deoxy-D-glucose <=> UDP-4-keto-rhamnose (R08704, EC 1.1.1.-, 5.1.3.-). Catalysed by 3,5-epimerase/4-reductase: LOC104892361 (104892361).
3) UDP-4-keto-rhamnose => UDP-L-rhamnose. UDP-4-keto-rhamnose + NADPH + H+ <=> UDP-L-rhamnose + NADP+ (R08705, EC 1.1.1.-). Catalysed by 3,5-epimerase/4-reductase: LOC104892361.

UDP-GlcA biosynthesis, myo-inositol => GlcA => UDP-GlcA (module M00994, complete in this genome)
1) myo-Inositol => D-Glucuronate. myo-Inositol + Oxygen <=> D-Glucuronate + H2O (R01184, EC 1.13.99.1). Catalysed by inositol oxygenase: 104902349.
2) D-Glucuronate => D-Glucuronate 1-phosphate. ATP + D-Glucuronate <=> ADP + D-Glucuronate 1-phosphate (R01476, EC 2.7.1.43). Catalysed by glucuronokinase: 104896769.
3) D-Glucuronate 1-phosphate => UDP-glucuronate. UTP + D-Glucuronate 1-phosphate <=> Diphosphate + UDP-glucuronate (R01381, EC 2.7.7.64). Catalysed by UDP-sugar pyrophosphorylase: 104894442.

GDP-Man biosynthesis, Man => GDP-Man (module M01015, complete in this genome)
1) D-Mannose => D-Mannose 6-phosphate. ATP + D-Mannose <=> ADP + D-Mannose 6-phosphate (R01326, EC 2.7.1.1). Catalysed by hexokinase: LOC104883129, LOC104883130, LOC104890049, LOC104902309, LOC104908065.
2) D-Mannose 6-phosphate <=> D-Mannose 1-phosphate (R01818, EC 5.4.2.8). Catalysed by phosphomannomutase: 104884510, 104899817.
3) D-Mannose 1-phosphate => GDP-mannose. GTP + D-Mannose 1-phosphate <=> Diphosphate + GDP-mannose (R00885, EC 2.7.7.13). Catalysed by mannose-1-phosphate guanylyltransferase: 104894201, 104904721, 104905363.

UDP-L-Ara biosynthesis, L-Ala => UDP-L-Ala (module M00998, complete in this genome)
1) L-Arabinose => beta-L-Arabinose 1-phosphate. ATP + L-Arabinose <=> ADP + beta-L-Arabinose 1-phosphate (R01754, EC 2.7.1.46). Catalysed by L-arabinokinase: 104886709.
2) beta-L-Arabinose 1-phosphate => UDP-L-arabinose. UTP + beta-L-Arabinose 1-phosphate <=> Diphosphate + UDP-L-arabinose (R03077, EC 2.7.7.64). Catalysed by UDP-sugar pyrophosphorylase: 104894442.

GDP-L-Fuc biosynthesis, GDP-Man => GDP-L-Fuc (module M01016, complete in this genome)
1) GDP-mannose => GDP-4-dehydro-6-deoxy-D-mannose. GDP-mannose <=> GDP-4-dehydro-6-deoxy-D-mannose + H2O (R00888, EC 4.2.1.47). Catalysed by GDPmannose 4,6-dehydratase: 104905183.
2) GDP-4-dehydro-6-deoxy-D-mannose => GDP-L-fucose. GDP-L-fucose + NADP+ <=> GDP-4-dehydro-6-deoxy-D-mannose + NADPH + H+ (R05692, EC 1.1.1.271). Catalysed by GDP-L-fucose synthase: 104901753.

GDP-L-Fuc biosynthesis, L-Fuc => GDP-L-Fuc (module M01001, complete in this genome)
1) L-Fucose => L-Fucose 1-phosphate. ATP + L-Fucose <=> ADP + L-Fucose 1-phosphate (R03161, EC 2.7.1.52). Catalysed by fucokinase / fucose-1-phosphate guanylyltransferase: LOC104907115 (104907115).
2) L-Fucose 1-phosphate => GDP-L-fucose. GTP + L-Fucose 1-phosphate <=> Diphosphate + GDP-L-fucose (R01951, EC 2.7.7.30). Catalysed by fucokinase / fucose-1-phosphate guanylyltransferase: LOC104907115.

CMP-KDO biosynthesis, ribulose-5P => CMP-KDO (module M00063, partly present)
1) D-Ribulose 5-phosphate => D-Arabinose 5-phosphate. D-Arabinose 5-phosphate <=> D-Ribulose 5-phosphate (R01530, EC 5.3.1.13). Catalysed by arabinose-5-phosphate isomerase: 104907288.
2) D-Arabinose 5-phosphate => 3-Deoxy-D-manno-octulosonate 8-phosphate. 3-Deoxy-D-manno-octulosonate 8-phosphate + Orthophosphate <=> Phosphoenolpyruvate + D-Arabinose 5-phosphate + H2O (R03254, EC 2.5.1.55). Catalysed by 2-dehydro-3-deoxyphosphooctonate aldolase (KDO 8-P synthase): 104885309.
3) 3-Deoxy-D-manno-octulosonate 8-phosphate => 3-Deoxy-D-manno-octulosonate. Reaction R03350.
4) 3-Deoxy-D-manno-octulosonate => CMP-3-deoxy-D-manno-octulosonate. CTP + 3-Deoxy-D-manno-octulosonate <=> Diphosphate + CMP-3-deoxy-D-manno-octulosonate (R03351, EC 2.7.7.38). Catalysed by 3-deoxy-manno-octulosonate cytidylyltransferase (CMP-KDO synthetase): LOC104907725 (104907725).

Further reactions
- D-Fructose 6-phosphate <=> D-Mannose 6-phosphate. D-Mannose 6-phosphate <=> D-Fructose 6-phosphate (R00772, EC 5.3.1.8). Catalysed by mannose-6-phosphate isomerase: 104906170.
- N-Acetyl-alpha-D-galactosamine 1-phosphate => UDP-N-acetyl-D-galactosamine. UTP + N-Acetyl-alpha-D-galactosamine 1-phosphate <=> Diphosphate + UDP-N-acetyl-D-galactosamine (R10183, EC 2.7.7.83). Catalysed by UDP-N-acetylglucosamine/UDP-N-acetylgalactosamine diphosphorylase: 104898351.
- alpha-D-Galactose 1-phosphate => UDP-alpha-D-galactose. UDP-glucose + alpha-D-Galactose 1-phosphate <=> D-Glucose 1-phosphate + UDP-alpha-D-galactose (R00955, EC 2.7.7.12). Catalysed by UDPglucose--hexose-1-phosphate uridylyltransferase: 104904726.
- UDP-glucuronate <=> UDP-D-galacturonate (R01385, EC 5.1.3.6). Catalysed by UDP-glucuronate 4-epimerase: 104889782, 104892440, 104901768, 104905390.
- UDP-glucose <=> UDP-alpha-D-galactose (R00291, EC 5.1.3.2). Catalysed by UDP-glucose 4-epimerase: LOC104892143 (104892143), LOC104892324 (104892324).
- D-Glucose 1-phosphate => ADP-glucose. ATP + D-Glucose 1-phosphate <=> Diphosphate + ADP-glucose (R00948, EC 2.7.7.27). Catalysed by glucose-1-phosphate adenylyltransferase: 104883901, 104889127, agpS1 (104889614), agpB1 (104903071), 104904329.
- GDP-mannose <=> GDP-L-galactose (R00889, EC 5.1.3.18). Catalysed by GDP-D-mannose 3', 5'-epimerase: 104890910.
- GDP-mannose <=> GDP-L-gulose (R07672, EC 5.1.3.18). Catalysed by GDP-D-mannose 3', 5'-epimerase: 104890910.
- alpha-D-Glucose 6-phosphate <=> D-Fructose 6-phosphate (R13199, EC 5.3.1.9). Catalysed by glucose-6-phosphate isomerase: 104891360, 104893126.
- UDP-glucose => UDP-6-sulfoquinovose. UDP-glucose + Sulfite <=> UDP-6-sulfoquinovose + H2O (R05775, EC 3.13.1.1). Catalysed by UDP-sulfoquinovose synthase: 104886625.
- UDP-glucuronate => UDP-apiose. UDP-glucuronate <=> UDP-apiose + CO2 (R01386). Catalysed by UDP-apiose/xylose synthase: 104903606.
- UDP-L-arabinose <=> UDP-L-arabinofuranose (R09009, EC 5.4.99.30). Catalysed by reversibly glycosylated polypeptide / UDP-arabinopyranose mutase: 104890796, 104906953, 104907929.
- D-Fructose => D-Fructose 6-phosphate. ATP + D-Fructose <=> ADP + D-Fructose 6-phosphate (R00760, EC 2.7.1.1, 2.7.1.4). Catalysed by hexokinase: LOC104883129, LOC104883130, LOC104890049, LOC104902309, LOC104908065; fructokinase: 104888823, 104906399, 104906815, 104908806.
- D-Glucosamine => D-Glucosamine 6-phosphate. ATP + D-Glucosamine <=> ADP + D-Glucosamine 6-phosphate (R01961, EC 2.7.1.1). Catalysed by hexokinase: LOC104883129, LOC104883130, LOC104890049, LOC104902309, LOC104908065.
- D-Galacturonate => 1-Phospho-alpha-D-galacturonate. ATP + D-Galacturonate <=> ADP + 1-Phospho-alpha-D-galacturonate (R01980, EC 2.7.1.44). Catalysed by galacturonokinase: 104902376.
- N-Acetyl-D-galactosamine => N-Acetyl-alpha-D-galactosamine 1-phosphate. N-Acetyl-D-galactosamine + ATP <=> N-Acetyl-alpha-D-galactosamine 1-phosphate + ADP (R08967, EC 2.7.1.157). Catalysed by N-acetylgalactosamine kinase: 104887933.

Modules complete in this genome
- UDP-Glc biosynthesis, Glc => UDP-Glc (M00549)
- UDP-GlcNAc biosynthesis, eukaryotes, Fru-6P => UDP-GlcNAc (M00892)
- UDP-L-Ara biosynthesis, L-Ala => UDP-L-Ala (M00998)
- GDP-L-Fuc biosynthesis, GDP-Man => GDP-L-Fuc (M01016)
- UDP-Xyl/L-Ara biosynthesis, UDP-Glc => UDP-Xyl => UDP-L-Ala (M00997)
- UDP-GlcA/GalA biosynthesis, UDP-Glc => UDP-GlcA => UDP-GalA (M00999)
- UDP-L-Rha biosynthesis, UDP-Glc => UDP-L-Rha (M01021)
- UDP-GlcA biosynthesis, myo-inositol => GlcA => UDP-GlcA (M00994)
- GDP-Man biosynthesis, Man => GDP-Man (M01015)
- GDP-L-Fuc biosynthesis, L-Fuc => GDP-L-Fuc (M01001)
- GDP-Man biosynthesis, Fru-6P => GDP-Man (M01000)
